AGORA2 Staphylococcus aureus M0536: Glycerophospholipid metabolism (part 2 of 2)
Organism: Staphylococcus aureus M0536
161 reactions and 23 genes.

82. isotetradecanoyl-CDPdiacylglycerolsn-glycerol-3-phosphate 3-phosphatidyltransferase, EC 2.7.8.5
   CDP-1,2-diisotetradecanoylglycerol (12-methyl-tridecanoyl, iso-C14) + Glycerol 3-phosphate => CMP + H+ + Phosphatidylglycerophosphate (12-methyltridecanoyl, iso-C14)  (cytosol)
   Genes: U1Q_RS10140
   MetaNetX MNXR28718

83. isopentadecanoyl-glycerol-3-phosphate O-acyltransferase, EC 2.3.1.15
   Glycerol 3-phosphate + H+ + fa3coa,Iso-C15:0 CoA Isopentadecanoyl-CoA => 1-isopentadecanoyl-sn-glycerol 3-phosphate (13-methyl-tetradecanoyl, iso-C15) + CoA  (cytosol)
   Genes: U1Q_RS10495 and U1Q_RS09865
   MetaNetX MNXR28665

84. isopentadecanoyl-1-acylglycerol-3-phosphate O-acyltransferase, EC 2.3.1.51
   1-isopentadecanoyl-sn-glycerol 3-phosphate (13-methyl-tetradecanoyl, iso-C15) + fa3coa,Iso-C15:0 CoA Isopentadecanoyl-CoA => CoA + H+ + 1,2-diisopentadecanoyl-sn-glycerol 3-phosphate (13-methyl-tetradecanoyl, iso-C15)  (cytosol)
   Genes: U1Q_RS12295
   MetaNetX MNXR28674

85. isopentadecanoyl-phosphatidate cytidylyltransferase, EC 2.7.7.41
   CTP + H+ + 1,2-diisopentadecanoyl-sn-glycerol 3-phosphate (13-methyl-tetradecanoyl, iso-C15) => CDP-1,2-diisopentadecanoylglycerol (13-methyl-tetradecanoyl, iso-C15) + Diphosphate  (cytosol)
   Genes: U1Q_RS10030
   MetaNetX MNXR80504

86. isopentadecanoyl-CDPdiacylglycerolsn-glycerol-3-phosphate 3-phosphatidyltransferase, EC 2.7.8.5
   CDP-1,2-diisopentadecanoylglycerol (13-methyl-tetradecanoyl, iso-C15) + Glycerol 3-phosphate => CMP + H+ + Phosphatidylglycerophosphate (13-methyltetradecanoyl, iso-C15)  (cytosol)
   Genes: U1Q_RS10140
   MetaNetX MNXR28719

87. isohexadecanoyl-glycerol-3-phosphate O-acyltransferase, EC 2.3.1.15
   Glycerol 3-phosphate + H+ + fa6coa,Iso-C16:0 CoA Isohexadecanoyl-CoA => 1-isohexadecanoyl-sn-glycerol 3-phosphate (14-methyl-pentadecanoyl, iso-C16) + CoA  (cytosol)
   Genes: U1Q_RS09865 and U1Q_RS10495
   MetaNetX MNXR28667

88. isohexadecanoyl-1-acylglycerol-3-phosphate O-acyltransferase, EC 2.3.1.51
   1-isohexadecanoyl-sn-glycerol 3-phosphate (14-methyl-pentadecanoyl, iso-C16) + fa6coa,Iso-C16:0 CoA Isohexadecanoyl-CoA => CoA + H+ + 1,2-diisohexadecanoyl-sn-glycerol 3-phosphate (14-methyl-pentadecanoyl, iso-C16)  (cytosol)
   Genes: U1Q_RS12295
   MetaNetX MNXR28676

89. isohexadecanoyl-phosphatidate cytidylyltransferase, EC 2.7.7.41
   CTP + H+ + 1,2-diisohexadecanoyl-sn-glycerol 3-phosphate (14-methyl-pentadecanoyl, iso-C16) => CDP-1,2-diisohexadecanoylglycerol (14-methyl-pentadecanoyl, iso-C16) + Diphosphate  (cytosol)
   Genes: U1Q_RS10030
   MetaNetX MNXR80506

90. isohexadecanoyl-CDPdiacylglycerolsn-glycerol-3-phosphate 3-phosphatidyltransferase, EC 2.7.8.5
   CDP-1,2-diisohexadecanoylglycerol (14-methyl-pentadecanoyl, iso-C16) + Glycerol 3-phosphate => CMP + H+ + Phosphatidylglycerophosphate (14-methylpentadecanoyl, iso-C16)  (cytosol)
   Genes: U1Q_RS10140
   MetaNetX MNXR28721

91. isoheptadecanoyl-glycerol-3-phosphate O-acyltransferase, EC 2.3.1.15
   Glycerol 3-phosphate + fa11coa, Iso-C17:0 CoA Isoheptadecanoyl-CoA => 1-isoheptadecanoyl-sn-glycerol 3-phosphate (15-methyl-hexadecanoyl, iso-C17) + CoA  (cytosol)
   Genes: U1Q_RS09865 and U1Q_RS10495
   MetaNetX MNXR28662

92. isoheptadecanoyl-1-acylglycerol-3-phosphate O-acyltransferase, EC 2.3.1.51
   1-isoheptadecanoyl-sn-glycerol 3-phosphate (15-methyl-hexadecanoyl, iso-C17) + fa11coa, Iso-C17:0 CoA Isoheptadecanoyl-CoA => CoA + 1,2-diisoheptadecanoyl-sn-glycerol 3-phosphate (15-methyl-hexadecanoyl, iso-C17)  (cytosol)
   Genes: U1Q_RS12295
   MetaNetX MNXR28672

93. isoheptadecanoyl-phosphatidate cytidylyltransferase, EC 2.7.7.41
   CTP + H+ + 1,2-diisoheptadecanoyl-sn-glycerol 3-phosphate (15-methyl-hexadecanoyl, iso-C17) => CDP-1,2-diisoheptadecanoylglycerol (15-methyl-hexadecanoyl, iso-C17) + Diphosphate  (cytosol)
   Genes: U1Q_RS10030
   MetaNetX MNXR80501

94. isoheptadecanoyl-CDPdiacylglycerolsn-glycerol-3-phosphate 3-phosphatidyltransferase, EC 2.7.8.5
   CDP-1,2-diisoheptadecanoylglycerol (15-methyl-hexadecanoyl, iso-C17) + Glycerol 3-phosphate => CMP + H+ + Phosphatidylglycerophosphate (15-methyl-hexadecanoyl, iso-C17)  (cytosol)
   Genes: U1Q_RS10140
   MetaNetX MNXR28716

95. isoheptadecanoyl-Phosphatidylglycerophosphate phosphohydrolase, EC 3.1.3.27
   H2O + Phosphatidylglycerophosphate (15-methyl-hexadecanoyl, iso-C17) => Phosphatidylglycerol (15-methyl-hexadecanoyl, iso-C17) + phosphate  (cytosol)
   MetaNetX MNXR28722

96. isoheptadecanoyl-CDPdiacylglycerol-serine O-phosphatidyltransferase, EC 2.7.8.8
   CDP-1,2-diisoheptadecanoylglycerol (15-methyl-hexadecanoyl, iso-C17) + L-serine => CMP + H+ + Phosphatidylserine (15-methyl-hexadecanoyl, iso-C17)  (cytosol)
   MetaNetX MNXR28683

97. isoheptadecanoyl-phosphatidylserine decarboxylase, EC 4.1.1.65
   H+ + Phosphatidylserine (15-methyl-hexadecanoyl, iso-C17) => CO2 + Phosphatidylethanolamine (15-methyl-hexadecanoyl, iso-C17)  (cytosol)
   MetaNetX MNXR28689

98. isoheptadecanoyl-phosphatidic acid phosphatase, EC 3.1.3.4
   H2O + 1,2-diisoheptadecanoyl-sn-glycerol 3-phosphate (15-methyl-hexadecanoyl, iso-C17) => 1,2-Diisoheptadecanoyl-sn-glycerol + phosphate  (cytosol)
   MetaNetX MNXR28695

99. isoheptadecanoyl-Diacylglycerol kinase, EC 2.7.1.107
   1,2-Diisoheptadecanoyl-sn-glycerol + ATP => ADP + H+ + 1,2-diisoheptadecanoyl-sn-glycerol 3-phosphate (15-methyl-hexadecanoyl, iso-C17)  (cytosol)
   Genes: U1Q_RS11535
   MetaNetX MNXR28710

100. glycerol-3-phosphate cytidylyltransferase, EC 2.7.7.39
   CTP + Glycerol 3-phosphate + H+ => CDPglycerol + Diphosphate  (cytosol)
   Genes: U1Q_RS06885
   MetaNetX MNXR99874

101. Glycerol-3-Phosphate Dehydrogenase (NAD), EC 1.1.1.94
   Glycerol 3-phosphate + NAD+ <=> Dihydroxyacetone phosphate + H+ + NADH  (cytosol)
   Genes: U1Q_RS11070
   MetaNetX MNXR2438

102. Alkaline Phosphatase, EC 3.1.3.1
   Dihydroxyacetone phosphate + H2O => glycerone + phosphate  (cytosol)
   Genes: U1Q_RS16795
   MetaNetX MNXR662

103. glycerol-3-phosphate dehydrogenase (NADP), EC 1.1.1.94
   Glycerol 3-phosphate + NADP+ => Dihydroxyacetone phosphate + H+ + NADPH  (cytosol)
   Genes: U1Q_RS11070
   Rhea 11099; KEGG R00844; MetaNetX MNXR99877

104. glycerol-3-phosphate dehydrogenase (ubiquinone-8), EC 1.1.99.5
   Glycerol 3-phosphate + Ubiquinone-8 => Dihydroxyacetone phosphate + Ubiquinol-8  (cytosol)
   Genes: U1Q_RS10225
   MetaNetX MNXR69074

105. glycerol-3-phosphate dehydrogenase (menaquinone-8), EC 1.1.99.5
   Glycerol 3-phosphate + Menaquinone 8 => Dihydroxyacetone phosphate + Menaquinol 8  (cytosol)
   Genes: U1Q_RS10225
   MetaNetX MNXR26706

106. glycerol-3-phosphate dehydrogenase (demethylmenaquinone-8), EC 1.1.99.5
   2-Demethylmenaquinone 8 + Glycerol 3-phosphate => 2-Demethylmenaquinol 8 + Dihydroxyacetone phosphate  (cytosol)
   Genes: U1Q_RS10225
   MetaNetX MNXR69075

107. glycerol 3 phosphate dehydrogenase FAD irreversible
   FAD + Glycerol 3-phosphate => Dihydroxyacetone phosphate + FADH2  (cytosol)
   Genes: U1Q_RS10225

108. Phosphatidylserine syntase (n-C18:0), EC 2.7.8.8
   CDP-1,2-dioctadecanoylglycerol + L-serine => CMP + H+ + phosphatidylserine (dioctadecanoyl, n-C18:0)  (cytosol)
   MetaNetX MNXR69817

109. Phosphatidylserine decarboxylase (n-C18:0), EC 4.1.1.65
   H+ + phosphatidylserine (dioctadecanoyl, n-C18:0) => CO2 + phosphatidylethanolamine (dioctadecanoyl, n-C18:0)  (cytosol)
   MetaNetX MNXR69806

110. anteisopentadecanoyl-UDP-glucosyltransferase (monoglucosyl)
   1,2-Dianteisopentadecanoyl-sn-glycerol + UDPglucose <=> H+ + Monoglucosyl-1,2 dianteisopentadecanoylglycerol + UDP  (cytosol)
   Genes: U1Q_RS08520
   MetaNetX MNXR80532

111. anteisopentadecanoyl-UDP-glucosyltransferase (diglucosyl)
   Monoglucosyl-1,2 dianteisopentadecanoylglycerol + UDPglucose <=> Diglucosyl-1,2 dianteisopentadecanoylglycerol + H+ + UDP  (cytosol)
   Genes: U1Q_RS08520
   MetaNetX MNXR80523

112. apolipoprotein N acyl transferase, EC 2.3.1.-
   Acetyl-CoA + H2O + 2,3,4,5-Tetrahydrodipicolinate <=> N Acetyl L 2 amino 6 oxopimelate + CoA  (cytosol)
   Genes: 1158684.3.985.peg
   MetaNetX MNXR7835

113. 6-carboxyhexanoate-CoA ligase, EC 6.2.1.14
   ATP + CoA + Pimelate => AMP + Pimeloyl-CoA + Diphosphate  (cytosol)
   MetaNetX MNXR1141

114. diacylglycerol kinase (n-C12:0), EC 2.7.1.107
   1,2-Diacyl-sn-glycerol (didodecanoyl, n-C12:0) + ATP => ADP + H+ + 1,2-didodecanoyl-sn-glycerol 3-phosphate  (cytosol)
   Genes: U1Q_RS11535
   MetaNetX MNXR94179

115. diacylglycerol kinase (n-C14:0), EC 2.7.1.107
   1,2-Diacyl-sn-glycerol (ditetradecanoyl, n-C14:0) + ATP => ADP + H+ + 1,2-ditetradecanoyl-sn-glycerol 3-phosphate  (cytosol)
   Genes: U1Q_RS11535
   MetaNetX MNXR94180

116. diacylglycerol kinase (n-C14:1), EC 2.7.1.107
   1,2-Diacyl-sn-glycerol (ditetradec-7-enoyl, n-C14:1) + ATP => ADP + H+ + 1,2-ditetradec-7-enoyl-sn-glycerol 3-phosphate  (cytosol)
   Genes: U1Q_RS11535
   MetaNetX MNXR94181

117. diacylglycerol kinase (n-C16:0), EC 2.7.1.107
   1,2-Diacyl-sn-glycerol (dihexadecanoyl, n-C16:0) + ATP => ADP + H+ + 1,2-dihexadecanoyl-sn-glycerol 3-phosphate  (cytosol)
   Genes: U1Q_RS11535
   MetaNetX MNXR82117

118. diacylglycerol kinase (n-C16:1), EC 2.7.1.107
   1,2-Diacyl-sn-glycerol (dihexadec-9-enoyl, n-C16:1) + ATP => ADP + H+ + 1,2-dihexadec-9-enoyl-sn-glycerol 3-phosphate  (cytosol)
   Genes: U1Q_RS11535
   MetaNetX MNXR94182

119. diacylglycerol kinase (n-C18:1), EC 2.7.1.107
   1,2-Diacyl-sn-glycerol (dioctadec-11-enoyl, n-C18:1) + ATP => ADP + H+ + 1,2-dioctadec-11-enoyl-sn-glycerol 3-phosphate  (cytosol)
   Genes: U1Q_RS11535
   MetaNetX MNXR94184

120. Glycerophosphodiester Phosphodiesterase (Glycerophosphocholine), EC 3.1.4.2, 3.1.4.46
   sn-Glycero-3-phosphocholine + H2O => Choline + Glycerol 3-phosphate + H+  (cytosol)
   Genes: (U1Q_RS17400 or U1Q_RS09320) or (U1Q_RS08240 or U1Q_RS12265 or U1Q_RS04920)
   Rhea 16064; KEGG R01030; MetaNetX MNXR100410

121. anteisopentadecanoyl-Diacylglycerol kinase, EC 2.7.1.107
   1,2-Dianteisopentadecanoyl-sn-glycerol + ATP => ADP + H+ + 1,2-dianteisopentadecanoyl-sn-glycerol 3-phosphate (12-methyl-tetradecanoyl, anteiso-C15)  (cytosol)
   Genes: U1Q_RS11535
   MetaNetX MNXR28714

122. isohexadecanoyl-Diacylglycerol kinase, EC 2.7.1.107
   1,2-Diisohexadecanoyl-sn-glycerol + ATP => ADP + H+ + 1,2-diisohexadecanoyl-sn-glycerol 3-phosphate (14-methyl-pentadecanoyl, iso-C16)  (cytosol)
   Genes: U1Q_RS11535
   MetaNetX MNXR28715

123. isopentadecanoyl-Diacylglycerol kinase, EC 2.7.1.107
   1,2-Diisopentadecanoyl-sn-glycerol + ATP => ADP + H+ + 1,2-diisopentadecanoyl-sn-glycerol 3-phosphate (13-methyl-tetradecanoyl, iso-C15)  (cytosol)
   Genes: U1Q_RS11535
   MetaNetX MNXR28713

124. isotetradecanoyl-Diacylglycerol kinase, EC 2.7.1.107
   1,2-Diisotetradecanoyl-sn-glycerol + ATP => ADP + H+ + 1,2-diisotetradecanoyl-sn-glycerol 3-phosphate (12-methyl-tridecanoyl, iso-C14)  (cytosol)
   Genes: U1Q_RS11535
   MetaNetX MNXR28712

125. Lysophospholipase L1 (2-acylglycerophosphoethanolamine, n-C12:0), EC 3.1.1.5
   1-Acyl-sn-glycero-3-phosphoethanolamine (n-C12:0) + H2O => laurate + sn-Glycero-3-phosphoethanolamine + H+  (cytosol)
   Genes: U1Q_RS10230 or U1Q_RS12475
   MetaNetX MNXR94194

126. Glycerophosphodiester phosphodiesterase (Glycerophosphoethanolamine), EC 3.1.4.46
   sn-Glycero-3-phosphoethanolamine + H2O => Ethanolamine + Glycerol 3-phosphate + H+  (cytosol)
   Genes: (U1Q_RS09320 or U1Q_RS17400) or (U1Q_RS08240 or U1Q_RS12265 or U1Q_RS04920)
   MetaNetX MNXR2803

127. Lysophospholipase L1 (2-acylglycerophosphoethanolamine, n-C14:0), EC 3.1.1.5
   1-Acyl-sn-glycero-3-phosphoethanolamine (n-C14:0) + H2O => sn-Glycero-3-phosphoethanolamine + H+ + tetradecanoate (n-C14:0)  (cytosol)
   Genes: U1Q_RS12475 or U1Q_RS10230
   MetaNetX MNXR3277

128. Lysophospholipase L1 (2-acylglycerophosphoethanolamine, n-C14:1), EC 3.1.1.5
   1-Acyl-sn-glycero-3-phosphoethanolamine (n-C14:1) + H2O => sn-Glycero-3-phosphoethanolamine + H+ + tetradecenoate (n-C14:1)  (cytosol)
   Genes: U1Q_RS10230 or U1Q_RS12475
   MetaNetX MNXR94195

129. Lysophospholipase L1 (2-acylglycerophosphoethanolamine, n-C16:0), EC 3.1.1.5
   1-Acyl-sn-glycero-3-phosphoethanolamine (n-C16:0) + H2O => sn-Glycero-3-phosphoethanolamine + H+ + Hexadecanoate (n-C16:0)  (cytosol)
   Genes: U1Q_RS12475 or U1Q_RS10230
   MetaNetX MNXR3279

130. Lysophospholipase L1 (2-acylglycerophosphoethanolamine, n-C16:1), EC 3.1.1.5
   1-Acyl-sn-glycero-3-phosphoethanolamine (n-C16:1) + H2O => sn-Glycero-3-phosphoethanolamine + H+ + Hexadecenoate (n-C16:1)  (cytosol)
   Genes: U1Q_RS10230 or U1Q_RS12475
   MetaNetX MNXR94196

131. Lysophospholipase L1 (2-acylglycerophosphoethanolamine, n-C18:0), EC 3.1.1.5
   1-Acyl-sn-glycero-3-phosphoethanolamine (n-C18:0) + H2O => sn-Glycero-3-phosphoethanolamine + H+ + octadecanoate (n-C18:0)  (cytosol)
   Genes: U1Q_RS12475 or U1Q_RS10230
   MetaNetX MNXR80382

132. Lysophospholipase L1 (2-acylglycerophosphoethanolamine, n-C18:1), EC 3.1.1.5
   1-Acyl-sn-glycero-3-phosphoethanolamine (n-C18:1) + H2O => sn-Glycero-3-phosphoethanolamine + H+ + octadecenoate (n-C18:1)  (cytosol)
   Genes: U1Q_RS10230 or U1Q_RS12475
   MetaNetX MNXR80383

133. Lysophospholipase L1 (2-acylglycerophosphoglycerol, n-C12:0), EC 3.1.1.5
   1-Acyl-sn-glycero-3-phosphoglycerol (n-C12:0) + H2O => laurate + Glycerophosphoglycerol + H+  (cytosol)
   Genes: U1Q_RS10230 or U1Q_RS12475
   MetaNetX MNXR94197

134. Glycerophosphodiester phosphodiesterase (Glycerophosphoglycerol), EC 3.1.4.46
   Glycerophosphoglycerol + H2O => Glycerol 3-phosphate + Glycerol + H+  (cytosol)
   Genes: (U1Q_RS09320 or U1Q_RS17400) or (U1Q_RS08240 or U1Q_RS04920 or U1Q_RS12265)
   MetaNetX MNXR69183

135. Lysophospholipase L1 (2-acylglycerophosphoglycerol, n-C14:0), EC 3.1.1.5
   1-Acyl-sn-glycero-3-phosphoglycerol (n-C14:0) + H2O => Glycerophosphoglycerol + H+ + tetradecanoate (n-C14:0)  (cytosol)
   Genes: U1Q_RS10230 or U1Q_RS12475
   MetaNetX MNXR94198

136. Lysophospholipase L1 (2-acylglycerophosphoglycerol, n-C14:1), EC 3.1.1.5
   1-Acyl-sn-glycero-3-phosphoglycerol (n-C14:1) + H2O => Glycerophosphoglycerol + H+ + tetradecenoate (n-C14:1)  (cytosol)
   Genes: U1Q_RS10230 or U1Q_RS12475
   MetaNetX MNXR94199

137. Lysophospholipase L1 (2-acylglycerophosphoglycerol, n-C16:0), EC 3.1.1.5
   1-Acyl-sn-glycero-3-phosphoglycerol (n-C16:0) + H2O => Glycerophosphoglycerol + H+ + Hexadecanoate (n-C16:0)  (cytosol)
   Genes: U1Q_RS10230 or U1Q_RS12475
   MetaNetX MNXR94200

138. Lysophospholipase L1 (2-acylglycerophosphoglycerol, n-C16:1), EC 3.1.1.5
   1-Acyl-sn-glycero-3-phosphoglycerol (n-C16:1) + H2O => Glycerophosphoglycerol + H+ + Hexadecenoate (n-C16:1)  (cytosol)
   Genes: U1Q_RS12475 or U1Q_RS10230
   MetaNetX MNXR94201

139. Lysophospholipase L1 (2-acylglycerophosphoglycerol, n-C18:0), EC 3.1.1.5
   1-Acyl-sn-glycero-3-phosphoglycerol (n-C18:0) + H2O => Glycerophosphoglycerol + H+ + octadecanoate (n-C18:0)  (cytosol)
   Genes: U1Q_RS12475 or U1Q_RS10230
   MetaNetX MNXR94202

140. Lysophospholipase L1 (2-acylglycerophosphoglycerol, n-C18:1), EC 3.1.1.5
   1-Acyl-sn-glycero-3-phosphoglycerol (n-C18:1) + H2O => Glycerophosphoglycerol + H+ + octadecenoate (n-C18:1)  (cytosol)
   Genes: U1Q_RS10230 or U1Q_RS12475
   MetaNetX MNXR69346

141. Lysophospholipase L2 (2-acylglycerophosphotidate, n-C12:0), EC 3.1.1.5
   2-dodecanoyl-sn-glycerol 3-phosphate + H2O => laurate + Glycerol 3-phosphate + 2 H+  (cytosol)
   Genes: U1Q_RS12475 or U1Q_RS10230
   MetaNetX MNXR69347

142. Lysophospholipase L2 (2-acylglycerophosphotidate, n-C14:0), EC 3.1.1.5
   2-tetradecanoyl-sn-glycerol 3-phosphate + H2O => Glycerol 3-phosphate + 2 H+ + tetradecanoate (n-C14:0)  (cytosol)
   Genes: U1Q_RS10230 or U1Q_RS12475
   MetaNetX MNXR69348

143. Lysophospholipase L2 (2-acylglycerophosphotidate, n-C14:1), EC 3.1.1.5
   2-tetradec-7-enoyl-sn-glycerol 3-phosphate + H2O => Glycerol 3-phosphate + 2 H+ + tetradecenoate (n-C14:1)  (cytosol)
   Genes: U1Q_RS12475 or U1Q_RS10230
   MetaNetX MNXR69349

144. Lysophospholipase L2 (2-acylglycerophosphotidate, n-C16:0), EC 3.1.1.5
   2-hexadecanoyl-sn-glycerol 3-phosphate + H2O => Glycerol 3-phosphate + 2 H+ + Hexadecanoate (n-C16:0)  (cytosol)
   Genes: U1Q_RS10230 or U1Q_RS12475
   MetaNetX MNXR83224

145. Lysophospholipase L2 (2-acylglycerophosphotidate, n-C16:1), EC 3.1.1.5
   2-hexadec-9-enoyl-sn-glycerol 3-phosphate + H2O => Glycerol 3-phosphate + 2 H+ + Hexadecenoate (n-C16:1)  (cytosol)
   Genes: U1Q_RS10230 or U1Q_RS12475
   MetaNetX MNXR80385

146. Lysophospholipase L2 (2-acylglycerophosphotidate, n-C18:0), EC 3.1.1.5
   2-octadecanoyl-sn-glycerol 3-phosphate + H2O => Glycerol 3-phosphate + 2 H+ + octadecanoate (n-C18:0)  (cytosol)
   Genes: U1Q_RS10230 or U1Q_RS12475
   MetaNetX MNXR83225

147. Lysophospholipase L2 (2-acylglycerophosphotidate, n-C18:1), EC 3.1.1.5
   2-octadec-11-enoyl-sn-glycerol 3-phosphate + H2O => Glycerol 3-phosphate + 2 H+ + octadecenoate (n-C18:1)  (cytosol)
   Genes: U1Q_RS10230 or U1Q_RS12475
   MetaNetX MNXR69352

148. Lysophospholipase L2 (2-acylglycerophosphoethanolamine, n-C12:0), EC 3.1.1.5
   2-Acyl-sn-glycero-3-phosphoethanolamine (n-C12:0) + H2O => laurate + sn-Glycero-3-phosphoethanolamine + H+  (cytosol)
   Genes: U1Q_RS10230 or U1Q_RS12475
   MetaNetX MNXR94217

149. Lysophospholipase L2 (2-acylglycerophosphoethanolamine, n-C14:0), EC 3.1.1.5
   2-Acyl-sn-glycero-3-phosphoethanolamine (n-C14:0) + H2O => sn-Glycero-3-phosphoethanolamine + H+ + tetradecanoate (n-C14:0)  (cytosol)
   Genes: U1Q_RS12475 or U1Q_RS10230
   MetaNetX MNXR3312

150. Lysophospholipase L2 (2-acylglycerophosphoethanolamine, n-C14:1), EC 3.1.1.5
   2-Acyl-sn-glycero-3-phosphoethanolamine (n-C14:1) + H2O => sn-Glycero-3-phosphoethanolamine + H+ + tetradecenoate (n-C14:1)  (cytosol)
   Genes: U1Q_RS12475 or U1Q_RS10230
   MetaNetX MNXR94218

151. Lysophospholipase L2 (2-acylglycerophosphoethanolamine, n-C16:0), EC 3.1.1.5
   2-Acyl-sn-glycero-3-phosphoethanolamine (n-C16:0) + H2O => sn-Glycero-3-phosphoethanolamine + H+ + Hexadecanoate (n-C16:0)  (cytosol)
   Genes: U1Q_RS12475 or U1Q_RS10230
   MetaNetX MNXR69370

152. Lysophospholipase L2 (2-acylglycerophosphoethanolamine, n-C16:1), EC 3.1.1.5
   2-Acyl-sn-glycero-3-phosphoethanolamine (n-C16:1) + H2O => sn-Glycero-3-phosphoethanolamine + H+ + Hexadecenoate (n-C16:1)  (cytosol)
   Genes: U1Q_RS10230 or U1Q_RS12475
   MetaNetX MNXR94219

153. Lysophospholipase L2 (2-acylglycerophosphoethanolamine, n-C18:0), EC 3.1.1.5
   2-Acyl-sn-glycero-3-phosphoethanolamine (n-C18:0) + H2O => sn-Glycero-3-phosphoethanolamine + H+ + octadecanoate (n-C18:0)  (cytosol)
   Genes: U1Q_RS10230 or U1Q_RS12475
   MetaNetX MNXR69371

154. Lysophospholipase L2 (2-acylglycerophosphoethanolamine, n-C18:1), EC 3.1.1.5
   2-Acyl-sn-glycero-3-phosphoethanolamine (n-C18:1) + H2O => sn-Glycero-3-phosphoethanolamine + H+ + octadecenoate (n-C18:1)  (cytosol)
   Genes: U1Q_RS10230 or U1Q_RS12475
   MetaNetX MNXR94220

155. Lysophospholipase L2 (2-acylglycerophosphoglycerol, n-C12:0), EC 3.1.1.5
   2-Acyl-sn-glycero-3-phosphoglycerol (n-C12:0) + H2O => laurate + Glycerophosphoglycerol + H+  (cytosol)
   Genes: U1Q_RS12475 or U1Q_RS10230
   MetaNetX MNXR94221

156. Lysophospholipase L2 (2-acylglycerophosphoglycerol, n-C14:0), EC 3.1.1.5
   2-Acyl-sn-glycero-3-phosphoglycerol (n-C14:0) + H2O => Glycerophosphoglycerol + H+ + tetradecanoate (n-C14:0)  (cytosol)
   Genes: U1Q_RS12475 or U1Q_RS10230
   MetaNetX MNXR94222

157. Lysophospholipase L2 (2-acylglycerophosphoglycerol, n-C14:1), EC 3.1.1.5
   2-Acyl-sn-glycero-3-phosphoglycerol (n-C14:1) + H2O => Glycerophosphoglycerol + H+ + tetradecenoate (n-C14:1)  (cytosol)
   Genes: U1Q_RS10230 or U1Q_RS12475
   MetaNetX MNXR94223

158. Lysophospholipase L2 (2-acylglycerophosphoglycerol, n-C16:0), EC 3.1.1.5
   2-Acyl-sn-glycero-3-phosphoglycerol (n-C16:0) + H2O => Glycerophosphoglycerol + H+ + Hexadecanoate (n-C16:0)  (cytosol)
   Genes: U1Q_RS10230 or U1Q_RS12475
   MetaNetX MNXR94224

159. Lysophospholipase L2 (2-acylglycerophosphoglycerol, n-C16:1), EC 3.1.1.5
   2-Acyl-sn-glycero-3-phosphoglycerol (n-C16:1) + H2O => Glycerophosphoglycerol + H+ + Hexadecenoate (n-C16:1)  (cytosol)
   Genes: U1Q_RS10230 or U1Q_RS12475
   MetaNetX MNXR94225

160. Lysophospholipase L2 (2-acylglycerophosphoglycerol, n-C18:0), EC 3.1.1.5
   2-Acyl-sn-glycero-3-phosphoglycerol (n-C18:0) + H2O => Glycerophosphoglycerol + H+ + octadecanoate (n-C18:0)  (cytosol)
   Genes: U1Q_RS12475 or U1Q_RS10230
   MetaNetX MNXR94226

161. Lysophospholipase L2 (2-acylglycerophosphoglycerol, n-C18:1), EC 3.1.1.5
   2-Acyl-sn-glycero-3-phosphoglycerol (n-C18:1) + H2O => Glycerophosphoglycerol + H+ + octadecenoate (n-C18:1)  (cytosol)
   Genes: U1Q_RS10230 or U1Q_RS12475
   MetaNetX MNXR94227